SRR9220139.asm1 (Gibbons-Lab/2021_microbiome_course_data): Alternate Carbon Metabolism (part 1 of 2)
Organism: an organism or community that the file does not name
208 reactions and 243 genes.
The model file names no subsystems; reactions are grouped by the subsystem or pathway that their identifiers have in BiGG, VMH, KEGG or MetaCyc, so a group may be only a fragment of its pathway.

- (S)-Propane-1,2-diol [extracellular space] <-> (S)-Propane-1,2-diol [cytosol]. S-Propane-1,2-diol facilitated transport, encoded by k141_76_29. MetaNetX MNXR94684.
- H+ + L-Lactaldehyde + Nicotinamide adenine dinucleotide - reduced <-> (S)-Propane-1,2-diol + Nicotinamide adenine dinucleotide in the cytosol. Lacaldehyde reductase (S-propane-1,2-diol forming) (EC 1.1.1.77), encoded by k141_204_15 or k141_262_77. Rhea 15933, 15934; KEGG R02258; MetaNetX MNXR95714.
- 3-Hydroxypropanal + H+ + Nicotinamide adenine dinucleotide phosphate - reduced <-> 1,3-Propanediol + Nicotinamide adenine dinucleotide phosphate in the cytosol. 1,3-propanediol dehydrogenase, encoded by k141_113_23.
- 2-Dehydro-D-gluconate + H+ + Nicotinamide adenine dinucleotide - reduced -> D-Gluconate + Nicotinamide adenine dinucleotide in the cytosol. 2-dehydro-D-gluconate reductase (NADH), encoded by k141_92_17. Rhea 27910, 27911; MetaNetX MNXR94783.
- D-Gluconate + Nicotinamide adenine dinucleotide <-> 5-Dehydro-D-gluconate + H+ + Nicotinamide adenine dinucleotide - reduced in the cytosol. 5-keto-D-gluconate 5-reductase, encoded by k141_262_31 or k141_48_120.
- 5-Dehydro-D-gluconate + H+ + Nicotinamide adenine dinucleotide phosphate - reduced -> D-Gluconate + Nicotinamide adenine dinucleotide phosphate in the cytosol. 5-dehydro-D-gluconate reductase (EC 1.1.1.69), encoded by k141_48_120. Rhea 23936, 23937; KEGG R01740; MetaNetX MNXR95065.
- ATP + D-Gluconate -> 6-Phospho-D-gluconate + ADP + H+ in the cytosol. Gluconokinase (EC 2.7.1.12), encoded by k141_218_97 or k141_48_122 or k141_92_4. Rhea 19433, 19434; KEGG R01737; MetaNetX MNXR100390.
- 6-Phospho-D-gluconate + H2O -> D-Gluconate + Phosphate in the cytosol. Phosphogluconate phosphatase, encoded by k141_20_32 or k141_48_34.
- 5-Dehydro-D-gluconate + H+ + Nicotinamide adenine dinucleotide - reduced <-> L-Idonate + Nicotinamide adenine dinucleotide in the cytosol. L-idonate 5-dehydrogenase (EC 1.1.1.264, 1.1.1.366), no gene assigned. Rhea 21172, 21173; KEGG R05683; MetaNetX MNXR100801.
- 2-Dehydro-D-gluconate + H+ + Nicotinamide adenine dinucleotide phosphate - reduced -> D-Gluconate + Nicotinamide adenine dinucleotide phosphate in the cytosol. 2-dehydro-D-gluconate reductase (NADPH) (EC 1.1.1.215), encoded by k141_92_17. Rhea 16653, 16654; KEGG R01739; MetaNetX MNXR94784.
- 2-Hydroxyhepta-2-4-dienedioate + H2O -> 2,4-Dihydroxyhept-2-enedioate in the cytosol. 2hh24dd hydratase, encoded by k141_204_9. MetaNetX MNXR137939.
- 2,4-Dihydroxyhept-2-enedioate -> Pyruvate + Succinic semialdehyde in the cytosol. 2,4-dihydroxyhept-2-ene-1,7-dioic acid aldolase (EC 4.1.2.52), encoded by k141_153_61. KEGG R01647; MetaNetX MNXR138233.
- 2-Dehydro-3-deoxy-D-galactonate 6-phosphate <-> Glyceraldehyde 3-phosphate + Pyruvate in the cytosol. 2-dehydro-3-deoxy-6-phosphogalactonate aldolase (EC 4.1.2.21, 4.1.2.55), encoded by k141_180_16. Rhea 24464, 24465; KEGG R01064; MetaNetX MNXR97220.
- Glyceraldehyde 3-phosphate + H2O -> D-Glyceraldehyde + Phosphate in the cytosol. Glyceraldehyde-3-phosphate phosphatase, encoded by k141_118_35.
- D-Glyceraldehyde + H+ + Nicotinamide adenine dinucleotide - reduced <-> Glycerol + Nicotinamide adenine dinucleotide in the cytosol. Alcohol dehydrogenase (glycerol) (EC 1.1.1.21, 1.1.1.72), encoded by k141_111_2 or k141_113_23 or k141_126_22 or k141_129_10 or k141_199_11 or k141_199_13 or k141_204_15 or k141_264_24. Rhea 30027, 30028; KEGG R01036; MetaNetX MNXR95709.
- Glycerol + Nicotinamide adenine dinucleotide -> Dihydroxyacetone + H+ + Nicotinamide adenine dinucleotide - reduced in the cytosol. Glycerol dehydrogenase (EC 1.1.1.6), encoded by k141_201_28 or k141_218_168 or k141_76_51. Rhea 13769, 13770; KEGG R01034; MetaNetX MNXR100326.
- Dihydroxyacetone + Phosphoenolpyruvate -> Dihydroxyacetone phosphate + Pyruvate in the cytosol. Dihydroxyacetone phosphotransferase (EC 2.7.1.121), encoded by (k141_86_16 and k141_86_17) or (k141_219_14 and k141_86_16 and k141_86_17) or (k141_219_13 and k141_219_14 and k141_86_16 and k141_86_17 and k141_86_18). Rhea 18381, 18382; KEGG R01012; MetaNetX MNXR97364.
- Dihydroxyacetone phosphate + H2O -> Dihydroxyacetone + Phosphate in the cytosol. Alkaline phosphatase (EC 3.1.3.1, 3.1.3.2), encoded by k141_204_35 or k141_48_34. Rhea 51728, 51729; KEGG R01010; MetaNetX MNXR95764.
- L-Fuculose 1-phosphate <-> Dihydroxyacetone phosphate + L-Lactaldehyde in the cytosol. L-fuculose 1-phosphate aldolase (EC 4.1.2.17), encoded by k141_262_76 or k141_48_80 or k141_57_6. Rhea 12933, 12934; KEGG R02262; MetaNetX MNXR99470.
- Glycerol 3-phosphate + Nicotinamide adenine dinucleotide phosphate <-> Dihydroxyacetone phosphate + H+ + Nicotinamide adenine dinucleotide phosphate - reduced in the cytosol. Glycerol-3-phosphate dehydrogenase (NADP) (EC 1.1.1.94), encoded by k141_95_7. Rhea 11096, 11097; KEGG R00844; MetaNetX MNXR99877.
- L-Rhamnulose 1-phosphate <-> Dihydroxyacetone phosphate + L-Lactaldehyde in the cytosol. Rhamnulose-1-phosphate aldolase (EC 4.1.2.19), encoded by k141_76_3 or k141_76_5. Rhea 19689, 19690; KEGG R02263; MetaNetX MNXR104043.
- D-Tagatose 1,6-biphosphate <-> Dihydroxyacetone phosphate + Glyceraldehyde 3-phosphate in the cytosol. Tagatose-bisphosphate aldolase (EC 4.1.2.40), encoded by k141_80_41 or (k141_126_13 and k141_164_2) or (k141_126_13 and k141_80_34) or (k141_164_2 and k141_164_3) or (k141_80_34 and k141_80_41). Rhea 22948, 22949; KEGG R01069; MetaNetX MNXR104798.
- H2O + L-Lactaldehyde + Nicotinamide adenine dinucleotide -> 2 H+ + L-Lactate + Nicotinamide adenine dinucleotide - reduced in the cytosol. Lactaldehyde dehydrogenase (EC 1.2.1.22), encoded by k141_199_13 or k141_224_51 or k141_4_9 or k141_93_12. Rhea 14277, 14278; KEGG R01446; MetaNetX MNXR101018.
- H+ + L-Lactaldehyde + Nicotinamide adenine dinucleotide phosphate - reduced -> (S)-Propane-1,2-diol + Nicotinamide adenine dinucleotide phosphate in the cytosol. Lacaldehyde reductase (S-propane-1,2-diol forming), encoded by k141_167_12.
- Methylisocitrate <-> Pyruvate + Succinate in the cytosol. Methylisocitrate lyase (EC 4.1.3.30), encoded by k141_18_13. Rhea 16809, 16810; KEGG R00409; MetaNetX MNXR101415.
- 3-Methylbutanoic acid + Succinyl-CoA <-> Isovaleryl-CoA + Succinate in the cytosol. 3-oxoacid CoA-transferase (Succinyl-CoA: 3-methylbutanoate), encoded by k141_124_4. MetaNetX MNXR102149.
- Flavin adenine dinucleotide oxidized + Isovaleryl-CoA <-> 3-Methylbut-2-enoyl-CoA + Flavin adenine dinucleotide reduced in the cytosol. 3-Methylbutanoyl-CoA:(acceptor) 2,3-oxidoreductase (EC 1.3.8.4, 1.3.8.7, 1.3.99.10), encoded by k141_263_72. Rhea 12276, 12277; KEGG R04095; MetaNetX MNXR95318.
- Propanoyl-CoA + Succinate -> Propionate (n-C3:0) + Succinyl-CoA in the cytosol. Propanoyl-CoA: succinate CoA-transferase (EC 2.8.3.1), encoded by k141_124_4. MetaNetX MNXR103103.
- ATP + Coenzyme A + Propionate (n-C3:0) -> ADP + Phosphate + Propanoyl-CoA in the cytosol. Acetate-CoA ligase (ADP-forming) (EC 6.2.1.13), encoded by k141_57_135. MetaNetX MNXR95221.
- H2O + Oxaloacetate + Propanoyl-CoA -> 2-Methylcitrate + Coenzyme A + H+ in the cytosol. 2-methylcitrate synthase (EC 2.3.3.5), encoded by k141_140_166. Rhea 23780, 23781; KEGG R00931; MetaNetX MNXR101417.
- 2-Methylcitrate -> Cis-2-Methylaconitate + H2O in the cytosol. 2-methylcitrate dehydratase (EC 4.2.1.79), no gene assigned. Rhea 17725, 17726; KEGG R04424; MetaNetX MNXR101413.
- Cis-2-Methylaconitate + H2O <-> Methylisocitrate in the cytosol. 2-methylisocitrate dehydratase (EC 4.2.1.99), encoded by k141_140_109 or k141_224_22 or k141_237_19. Rhea 17941, 17942; KEGG R04425; MetaNetX MNXR101580.
- Nicotinamide adenine dinucleotide phosphate + Propanoyl-CoA <-> H+ + Nicotinamide adenine dinucleotide phosphate - reduced + Propenoyl-CoA in the cytosol. Propanoyl-CoA:NADP+ 2-oxidoreductase (EC 1.3.1.-, 1.3.1.84), encoded by k141_126_22. Rhea 26454, 26455; KEGG R00919; MetaNetX MNXR102415.
- Phosphate + Propanoyl-CoA -> Coenzyme A + Propanoyl phosphate in the cytosol. Phosphate acetyltransferase (EC 2.3.1.222, 2.3.1.8), encoded by k141_120_4 or k141_153_111 or k141_93_4. Rhea 28046, 28047; KEGG R00921; MetaNetX MNXR102416.
- ADP + Propanoyl phosphate <-> ATP + Propionate (n-C3:0) in the cytosol. Propionate kinase (EC 2.7.2.15), encoded by k141_118_203 or k141_153_110 or k141_80_20 or k141_93_9. MetaNetX MNXR95897.
- Succinyl-CoA -> (S)-Methylmalonyl-CoA in the cytosol. Methylmalonyl-CoA mutase, encoded by k141_124_7. MetaNetX MNXR101660.
- H+ + (S)-Methylmalonyl-CoA -> CO2 + Propanoyl-CoA in the cytosol. Methylmalonyl-CoA decarboxylase (EC 4.1.1.41, 4.1.1.9), encoded by k141_124_5. Rhea 21396, 21397; KEGG R00923; MetaNetX MNXR101656.
- (R)-Methylmalonyl-CoA <-> (S)-Methylmalonyl-CoA in the cytosol. Methylmalonyl-CoA epimerase (EC 5.1.99.1), no gene assigned. Rhea 20553, 20554; KEGG R02765; MetaNetX MNXR101657.
- Succinyl-CoA -> (R)-Methylmalonyl-CoA in the cytosol. Methylmalonyl-CoA mutase (EC 5.4.99.2), encoded by k141_124_7. Rhea 22888, 22889; KEGG R00833; MetaNetX MNXR101661.
- ATP + Glycerol -> ADP + Glycerol 3-phosphate + H+ in the cytosol. Glycerol kinase (EC 2.7.1.30), encoded by k141_262_73 or k141_48_122 or k141_76_28. Rhea 21644, 21645; KEGG R00847; MetaNetX MNXR100348.
- Glycerol 3-phosphate + H2O -> Glycerol + Phosphate in the cytosol. Glycerol-3-phosphatase (EC 3.1.3.2, 3.1.3.21), encoded by k141_140_56 or k141_153_107 or k141_246_29. KEGG R00841; MetaNetX MNXR99894.
- 3-hydroxycinnamic acid + H+ + Nicotinamide adenine dinucleotide - reduced + O2 -> 2,3-dihydroxicinnamic acid + H2O + Nicotinamide adenine dinucleotide in the cytosol. 3-hydroxycinnamate hydroxylase (EC 1.14.13.127), encoded by k141_204_6. Rhea 27846, 27847; KEGG R06787; MetaNetX MNXR94893.
- 2,3-dihydroxicinnamic acid + O2 -> H+ + 2-hydroxy-6-ketononatrienedioate in the cytosol. 2,3-dihydroxycinnamate 1,2-dioxygenase (EC 1.13.11.16), encoded by k141_204_7. KEGG R06788; MetaNetX MNXR97379.
- H2O + 2-hydroxy-6-ketononatrienedioate -> Fumarate + H+ + 2-Oxopent-4-enoate in the cytosol. 2-hydroxy-6-ketononotrienedioate hydrolase (EC 3.7.1.14), encoded by k141_204_8. MetaNetX MNXR138519.
- H2O + 2-Oxopent-4-enoate -> 4-Hydroxy-2-oxopentanoate in the cytosol. 2-oxopent-4-enoate hydratase (EC 4.2.1.80), encoded by k141_204_9. Rhea 22580, 22581; MetaNetX MNXR126136.
- 4-Hydroxy-2-oxopentanoate -> Acetaldehyde + Pyruvate in the cytosol. 4-hydroxy-2-oxopentanoate aldolase (EC 4.1.2.n4, 4.1.3.39), encoded by k141_204_11. KEGG R00750; MetaNetX MNXR100679.
- Acetaldehyde + H2O + Nicotinamide adenine dinucleotide -> Acetate + 2 H+ + Nicotinamide adenine dinucleotide - reduced in the cytosol. Aldehyde dehydrogenase (acetaldehyde, NAD) (EC 1.2.1.3, 1.2.1.5), encoded by k141_118_54 or k141_199_13 or k141_219_43 or k141_224_51 or k141_48_4 or k141_93_12. Rhea 25294, 25295; KEGG R00710; MetaNetX MNXR95749.
- Acetaldehyde + H2O + Nicotinamide adenine dinucleotide phosphate -> Acetate + 2 H+ + Nicotinamide adenine dinucleotide phosphate - reduced in the cytosol. Aldehyde dehydrogenase (acetaldehyde, NADP) (EC 1.2.1.-, 1.2.1.4, 1.2.1.5), encoded by k141_113_17 or k141_113_23 or k141_167_12 or k141_199_13 or k141_210_15 or k141_224_51 or k141_93_12. Rhea 25298, 25299; KEGG R00711; MetaNetX MNXR95750.
- 3-(3-hydroxy-phenyl)propionate + H+ + Nicotinamide adenine dinucleotide - reduced + O2 -> 3-(2,3-Dihydroxyphenyl)propanoate + H2O + Nicotinamide adenine dinucleotide in the cytosol. 3-(3-hydroxy-phenyl)propionate hydroxylase (EC 1.14.13.127), encoded by k141_204_6. Rhea 24785, 24786; KEGG R06786; MetaNetX MNXR94903.
- 3-(2,3-Dihydroxyphenyl)propanoate + O2 -> H+ + 2-Hydroxy-6-oxonona-2,4-diene-1,9-dioate in the cytosol. 2,3-dihydroxypheylpropionate 1,2-dioxygenase (EC 1.13.11.16), encoded by k141_204_7. Rhea 23840, 23841; KEGG R04376; MetaNetX MNXR100695.
- H2O + 2-Hydroxy-6-oxonona-2,4-diene-1,9-dioate -> H+ + 2-Oxopent-4-enoate + Succinate in the cytosol. 2-hydroxy-6-ketonona-2,4-dienedioic acid hydrolase (EC 3.7.1.14), encoded by k141_204_8. MetaNetX MNXR138518.
- 1,4-alpha-D-glucan -> Maltohexaose in the cytosol. Alpha-amylase, encoded by k141_118_229. MetaNetX MNXR95153.
- Maltose + Maltohexaose -> D-Glucose + Maltoheptaose in the cytosol. Amylomaltase (maltohexaose) (EC 2.4.1.25), encoded by k141_218_74. MetaNetX MNXR95803.
- D-Glucose <-> D-Fructose in the cytosol. Xylose isomerase (EC 5.3.1.5), encoded by k141_92_3. Rhea 28546, 28547; KEGG R00307; MetaNetX MNXR105254.
- ATP + D-Fructose -> ADP + D-Fructose 6-phosphate + H+ in the cytosol. Hexokinase (D-fructose:ATP) (EC 2.7.1.1, 2.7.1.4), encoded by k141_118_80 or k141_126_17 or k141_204_46 or k141_255_6. KEGG R00867; MetaNetX MNXR100614.
- Allulose 6-phosphate <-> D-Fructose 6-phosphate in the cytosol. Allulose 6-phosphate epimerase (EC 5.1.3.-), encoded by k141_57_116. KEGG R09031; MetaNetX MNXR95774.
- D-Fructose 6-phosphate + H2O -> D-Fructose + Phosphate in the cytosol. D-fructose 6-phosphate phosphatase, encoded by k141_115_58 or k141_140_56 or k141_153_107 or k141_180_12 or k141_48_34. MetaNetX MNXR99077.
- D-Mannitol 1-phosphate + Nicotinamide adenine dinucleotide <-> D-Fructose 6-phosphate + H+ + Nicotinamide adenine dinucleotide - reduced in the cytosol. Mannitol-1-phosphate 5-dehydrogenase (EC 1.1.1.17), encoded by k141_199_4. Rhea 19661, 19662; KEGG R02703; MetaNetX MNXR101311.
- D-Mannose 6-phosphate <-> D-Fructose 6-phosphate in the cytosol. Mannose-6-phosphate isomerase (EC 5.3.1.8), encoded by k141_163_2 or k141_198_43. KEGG R01819; MetaNetX MNXR101382.
- Nicotinamide adenine dinucleotide + D-Sorbitol 6-phosphate <-> D-Fructose 6-phosphate + H+ + Nicotinamide adenine dinucleotide - reduced in the cytosol. Sorbitol-6-phosphate dehydrogenase (EC 1.1.1.140), encoded by k141_48_44. Rhea 19837, 19838; KEGG R05607; MetaNetX MNXR104285.
- H2O + Maltoheptaose -> D-Glucose + Maltohexaose in the cytosol. Maltodextrin glucosidase (maltoheptaose) (EC 3.2.1.20), encoded by k141_140_60 or k141_192_12 or k141_222_13. MetaNetX MNXR101623.
- H2O + Maltohexaose -> D-Glucose + Maltopentaose in the cytosol. Maltodextrin glucosidase (maltohexaose) (EC 3.2.1.20), encoded by k141_140_60 or k141_192_12 or k141_222_13. MetaNetX MNXR101622.
- Maltose + Maltopentaose -> D-Glucose + Maltohexaose in the cytosol. Amylomaltase (maltopentaose) (EC 2.4.1.25), encoded by k141_218_74. MetaNetX MNXR95802.
- Maltohexaose + Phosphate <-> D-Glucose 1-phosphate + Maltopentaose in the cytosol. Maltodextrin phosphorylase (maltohexaose) (EC 2.4.1.1), encoded by k141_218_75. Rhea 29683, 29684; MetaNetX MNXR101633.
- Maltopentaose + Phosphate <-> D-Glucose 1-phosphate + Maltotetraose in the cytosol. Maltodextrin phosphorylase (maltopentaose) (EC 2.4.1.1), encoded by k141_218_75. Rhea 29647, 29648; MetaNetX MNXR101632.
- Maltoheptaose + Phosphate <-> D-Glucose 1-phosphate + Maltohexaose in the cytosol. Maltodextrin phosphorylase (maltoheptaose) (EC 2.4.1.1), encoded by k141_218_75. MetaNetX MNXR101634.
- D-Glucose 1-phosphate <-> D-Glucose 6-phosphate in the cytosol. Phosphoglucomutase (EC 5.4.2.2, 5.4.2.5, 5.4.2.8), encoded by k141_198_44 or k141_218_169 or k141_224_63 or k141_246_42 or k141_48_34 or k141_88_47 or k141_95_11. KEGG R08639; MetaNetX MNXR102548.
- D-Glucose 6-phosphate + UDPglucose -> H+ + Alpha,alpha'-Trehalose 6-phosphate + UDP in the cytosol. Alpha,alpha-trehalose-phosphate synthase (UDP-forming) (EC 2.4.1.15), encoded by k141_118_202. Rhea 18889, 18890; KEGG R00836, R06043; MetaNetX MNXR143415.
- H2O + Alpha,alpha'-Trehalose 6-phosphate -> D-Glucose 6-phosphate + D-Glucose in the cytosol. Trehalose-6-phosphate hydrolase (EC 3.2.1.122, 3.2.1.93), encoded by k141_192_12. Rhea 23008, 23009; KEGG R00837, R06113; MetaNetX MNXR104925.
- H2O + Alpha,alpha'-Trehalose 6-phosphate -> Phosphate + Trehalose in the cytosol. Trehalose-phosphatase (EC 3.1.3.12), encoded by k141_118_202 or k141_118_203 or k141_224_62 or k141_80_20. Rhea 23420, 23421; KEGG R02778, R06228; MetaNetX MNXR104926.
- Trehalose <-> Maltose in the cytosol. Maltose trehalose isomerase (EC 5.4.99.16), encoded by k141_192_12 or k141_199_34. Rhea 15145, 15146; KEGG R01557, R06218; MetaNetX MNXR101757.
- Maltose + Maltotriose -> D-Glucose + Maltotetraose in the cytosol. Amylomaltase (maltotriose) (EC 2.4.1.25), encoded by k141_218_74. MetaNetX MNXR95800.
- Maltose + Maltotetraose -> D-Glucose + Maltopentaose in the cytosol. Amylomaltase (maltotetraose) (EC 2.4.1.25), encoded by k141_218_74. MetaNetX MNXR95801.
- H2O + Maltopentaose -> D-Glucose + Maltotetraose in the cytosol. Maltodextrin glucosidase (maltopentaose) (EC 3.2.1.20, 3.2.1.74), encoded by k141_140_60 or k141_192_12 or k141_222_13. MetaNetX MNXR101621.
- H2O + Maltotetraose -> D-Glucose + Maltotriose in the cytosol. Maltodextrin glucosidase (maltotetraose), encoded by k141_140_60 or k141_192_12 or k141_222_13. MetaNetX MNXR101620.
- H2O + Maltotriose -> D-Glucose + Maltose in the cytosol. Maltodextrin glucosidase (maltotriose) (EC 3.2.1.20), encoded by k141_140_60 or k141_192_12 or k141_222_13. MetaNetX MNXR101619.
- H2O + Trehalose -> 2 D-Glucose in the cytosol. Alpha,alpha-trehalase (EC 3.2.1.28), encoded by k141_175_3 or k141_86_19. Rhea 20868, 20869; KEGG R00010, R06103; MetaNetX MNXR95163.
- Phosphate + Trehalose -> D-Glucose 1-phosphate + D-Glucose in the cytosol. TREP, encoded by k141_224_62.
- Alpha-D-Galactose 1-phosphate + UDPglucose <-> D-Glucose 1-phosphate + UDPgalactose in the cytosol. UDPglucose--hexose-1-phosphate uridylyltransferase (EC 2.7.7.12), encoded by k141_140_123. Rhea 13989, 13990; KEGG R00955; MetaNetX MNXR143436.
- UDPglucose <-> UDPgalactose in the cytosol. UDPglucose 4-epimerase (EC 5.1.3.2), encoded by k141_140_122 or k141_198_51 or k141_95_17. Rhea 22168, 22169; KEGG R00291; MetaNetX MNXR143428.
- 1,4-alpha-D-glucan -> Maltohexaose in the periplasm. Alpha-amylase (periplasm), encoded by k141_199_34. MetaNetX MNXR95153.
- Arbutin 6-phosphate + H2O -> D-Glucose 6-phosphate + Hydroquinone in the cytosol. Arbutin 6-phosphate glucohydrolase (EC 3.2.1.86), encoded by k141_108_24 or k141_118_42 or k141_124_24 or k141_48_55 or (k141_118_42 and k141_124_24). MetaNetX MNXR95165.
- N-acetylmuramate 6-phosphate + H2O -> N-Acetyl-D-glucosamine 6-phosphate + D-Lactate in the cytosol. N-acetylmuramate 6-phosphate hydrolase (EC 4.2.1.126), encoded by k141_219_25. Rhea 26410, 26411; KEGG R08555; MetaNetX MNXR95273.
- N-Acetyl-D-glucosamine 6-phosphate + H2O -> Acetate + D-Glucosamine 6-phosphate in the cytosol. N-acetylglucosamine-6-phosphate deacetylase (EC 3.5.1.25), encoded by k141_246_31 or k141_80_39. Rhea 22936, 22937; KEGG R02059; MetaNetX MNXR95528.
- D-Glucosamine 6-phosphate + H2O -> D-Fructose 6-phosphate + Ammonium in the cytosol. Glucosamine-6-phosphate deaminase (EC 3.5.99.6), encoded by k141_246_32 or k141_88_76. KEGG R00765; MetaNetX MNXR99905.
- N-Acetyl-D-mannosamine 6-phosphate <-> N-Acetyl-D-glucosamine 6-phosphate in the cytosol. N-acetylmannosamine 6-phosphate epimerase (EC 5.1.3.9), encoded by k141_88_5. Rhea 25257, 25258; KEGG R02087; MetaNetX MNXR95804.
- N-Acetylneuraminate -> N-Acetyl-D-mannosamine + Pyruvate in the cytosol. N-Acetylneuraminate lyase (EC 4.1.3.3), encoded by k141_88_3. Rhea 23296, 23297; KEGG R01811; MetaNetX MNXR95296.
- N-Acetyl-D-mannosamine + ATP -> N-Acetyl-D-mannosamine 6-phosphate + ADP + H+ in the cytosol. N-acetyl-D-mannosamine kinase (EC 2.7.1.60), encoded by k141_88_6. Rhea 25253, 25254; KEGG R02705; MetaNetX MNXR95805.
- Adenosine + H2O -> Adenine + D-Ribose in the cytosol. Adenosine hydrolase (EC 3.2.2.1, 3.2.2.7, 3.2.2.8), encoded by k141_246_15 or k141_263_81. Rhea 18669, 18670; KEGG R01245; MetaNetX MNXR95459.
- ATP + D-Ribose -> ADP + H+ + Alpha-D-Ribose 5-phosphate in the cytosol. Ribokinase (EC 2.7.1.15), encoded by k141_104_6 or k141_189_26. MetaNetX MNXR103431.
- Alpha-D-Ribose 1-phosphate <-> Alpha-D-Ribose 5-phosphate in the cytosol. Phosphopentomutase (EC 5.4.2.2, 5.4.2.7), encoded by k141_174_29 or k141_198_44 or k141_218_37 or k141_88_47. MetaNetX MNXR103115.
- H2O + Alpha-D-Ribose 5-phosphate -> Phosphate + D-Ribose in the cytosol. Ribose 5-phosphate phosphatase, encoded by k141_140_56 or k141_153_107 or k141_180_12 or k141_246_29 or k141_48_34. MetaNetX MNXR103410.
- Butanol + Nicotinamide adenine dinucleotide <-> Butanal + H+ + Nicotinamide adenine dinucleotide - reduced in the cytosol. Alcohol dehydrogenase (butanol) (EC 1.1.1.-), encoded by k141_111_2 or k141_199_11. Rhea 33199, 33200; KEGG R03544; MetaNetX MNXR95728.
- Butanal + H2O + Nicotinamide adenine dinucleotide -> Butyrate (n-C4:0) + 2 H+ + Nicotinamide adenine dinucleotide - reduced in the cytosol. Aldehyde dehydrogenase (butanal, NAD), encoded by k141_224_51. MetaNetX MNXR95755.
- Acetyl-CoA + Butyrate (n-C4:0) -> Acetate + Butanoyl-CoA in the cytosol. Acetyl-CoA:butyrate-CoA transferase (EC 2.8.3.8), encoded by k141_153_32 and k141_153_33. MetaNetX MNXR96217.
- H2O + Nicotinamide adenine dinucleotide + Phenylacetaldehyde <-> 2 H+ + Nicotinamide adenine dinucleotide - reduced + Phenylacetic acid in the cytosol. Aldehyde dehydrogenase (phenylacetaldehyde, NAD) (EC 1.2.1.39, 1.2.1.5), encoded by k141_199_13 or k141_224_51 or k141_4_33 or k141_93_12. Rhea 21392, 21393; KEGG R02536; MetaNetX MNXR95743.
- H2O + Nicotinamide adenine dinucleotide phosphate + Propanal -> 2 H+ + Nicotinamide adenine dinucleotide phosphate - reduced + Propionate (n-C3:0) in the cytosol. Aldehyde dehydrogenase (propanal, NADP), encoded by k141_113_23 or k141_167_12 or k141_199_13. MetaNetX MNXR95754.
- D-Allose + ATP -> ADP + D-Allose 6-phosphate + H+ in the cytosol. Allose kinase (EC 2.7.1.55), encoded by k141_57_117. KEGG R03576; MetaNetX MNXR95765.
- D-Allose 6-phosphate <-> Allulose 6-phosphate in the cytosol. Allose 6-phosphate isomerase (EC 5.3.1.6), encoded by k141_57_110. Rhea 28430, 28431; KEGG R09030; MetaNetX MNXR95766.
- Allantoate + 2 H2O + 2 H+ -> CO2 + 2 Ammonium + (-)-Ureidoglycolate in the cytosol. Allantoate amidohydrolase (EC 3.5.3.9), encoded by k141_121_17 or k141_121_18. Rhea 32279, 32280; MetaNetX MNXR95768.
- D-Altronate -> 2-Dehydro-3-deoxy-D-gluconate + H2O in the cytosol. Altronate hydrolase (EC 4.2.1.7), encoded by k141_197_7. Rhea 15957, 15958; KEGG R01540; MetaNetX MNXR138045.
- 2-Dehydro-3-deoxy-D-gluconate + ATP -> 2-Dehydro-3-deoxy-D-gluconate 6-phosphate + ADP + H+ in the cytosol. 2-dehydro-3-deoxygluconokinase (EC 2.7.1.178, 2.7.1.45), encoded by k141_104_6 or k141_251_3 or k141_255_6. Rhea 14797, 14798; KEGG R01541; MetaNetX MNXR138209.
- D Arabinose <-> D-Ribulose in the cytosol. L-fucose isomerase (EC 5.3.1.3), encoded by k141_262_74. Rhea 13849, 13850; KEGG R01577; MetaNetX MNXR95909.
- L-Arabinose <-> L-Ribulose in the cytosol. L-arabinose isomerase (EC 5.3.1.4, 5.3.1.5), encoded by k141_263_49. MetaNetX MNXR95922.
- ATP + L-Ribulose -> ADP + H+ + L-Ribulose 5-phosphate in the cytosol. L-ribulokinase (L-ribulose) (EC 2.7.1.16), encoded by k141_262_73 or k141_263_48. Rhea 22072, 22073; KEGG R02439; MetaNetX MNXR103433.